AGORA2 Bacillus cereus R309803: Squalene and cholesterol synthesis
Organism: Bacillus cereus R309803
3 reactions and 6 genes.

1. Diphosphomevalonate Decarboxylase, Cytosol
   (R)-5-Diphosphomevalonate + ATP → ADP + Carbon dioxide + Isopentenyl diphosphate + hydrogenphosphate  (cytosol)
   Genes: WP_000252621.1

2. Isopentenyl-Diphosphate D-Isomerase, EC 5.3.3.2
   Isopentenyl diphosphate ⇌ Dimethylallyl diphosphate  (cytosol)
   Genes: BCERE0009_RS06680

3. (2E,6E)-farnesyl-diphosphate diphosphate-lyase(alpha-farnesene-forming)
   Farnesyl diphosphate ⇌ alpha-Farnesene + Diphosphate  (cytosol)
   Genes: WP_001269410.1 or BCERE0009_RS06595 or BCERE0009_RS13290 or WP_001269374.1

Genes: WP_000252621.1, WP_001269410.1, BCERE0009_RS06595, BCERE0009_RS13290, WP_001269374.1, BCERE0009_RS06680